B2M13 (sirno/niche_expansion_data): ATP-driven transport
Organism: an organism or community that the file does not name
3 reactions and 11 genes.
The model file names no subsystems; reactions are grouped by the subsystem or pathway that their identifiers have in BiGG, VMH, KEGG or MetaCyc, so a group may be only a fragment of its pathway.

1. L-arginine transport via ABC system (ARGabc), EC 3.6.3.21
   ATP [cytosol] + H2O [cytosol] + L-Arginine [extracellular space] -> ADP [cytosol] + L-Arginine [cytosol] + H+ [cytosol] + Phosphate [cytosol]
   Genes: SEED_fig_6666666_289157_peg_2774 or (SEED_fig_6666666_289157_peg_930 and SEED_fig_6666666_289157_peg_932 and SEED_fig_6666666_289157_peg_934)

2. L-lysine transport via ABC system (LYSabc), EC 3.6.3.21
   ATP [cytosol] + H2O [cytosol] + L-Lysine [extracellular space] -> ADP [cytosol] + H+ [cytosol] + L-Lysine [cytosol] + Phosphate [cytosol]
   Genes: SEED_fig_6666666_289157_peg_930 and SEED_fig_6666666_289157_peg_932 and SEED_fig_6666666_289157_peg_934

3. L-threonine transport via ABC system (THRabc)
   ATP [cytosol] + H2O [cytosol] + L-Threonine [extracellular space] -> ADP [cytosol] + H+ [cytosol] + Phosphate [cytosol] + L-Threonine [cytosol]
   Genes: (SEED_fig_6666666_289157_peg_1258 and SEED_fig_6666666_289157_peg_1259 and SEED_fig_6666666_289157_peg_1262) or (SEED_fig_6666666_289157_peg_3277 and SEED_fig_6666666_289157_peg_3278 and SEED_fig_6666666_289157_peg_3280 and SEED_fig_6666666_289157_peg_3281)